Polyketide sugar unit biosynthesis - Bacillus subtilis subsp. spizizenii W23
KEGG pathway bss00523
Organism: Bacillus subtilis subsp. spizizenii W23 (Prokaryotes > Bacteria > Bacilli > Bacillus)
Derived from the reference map by orthology, which does not show that the pathway is active here.
Class: Metabolism > Metabolism of terpenoids and polyketides

[dTDP-L-Rha biosynthesis, Glc-1P => dTDP-L-Rha (module M00793, complete in this genome)]
1. D-Glucose 1-phosphate => dTDP-glucose. dTTP + D-Glucose 1-phosphate <=> Diphosphate + dTDP-glucose (R02328, EC 2.7.7.24). Catalysed by glucose-1-phosphate thymidylyltransferase: spsI (BSUW23_18690).
2. dTDP-glucose => dTDP-4-oxo-6-deoxy-D-glucose. dTDP-glucose <=> dTDP-4-oxo-6-deoxy-D-glucose + H2O (R06513, EC 4.2.1.46). Catalysed by dTDP-glucose 4,6-dehydratase: spsJ (BSUW23_18685).
3. dTDP-4-oxo-6-deoxy-D-glucose <=> dTDP-4-dehydro-beta-L-rhamnose (R06514, EC 5.1.3.13). Catalysed by dTDP-4-dehydrorhamnose 3,5-epimerase: spsL (BSUW23_18675).
4. dTDP-4-dehydro-beta-L-rhamnose => dTDP-L-rhamnose. dTDP-L-rhamnose + NADP+ <=> dTDP-4-dehydro-beta-L-rhamnose + NADPH + H+ (R02777, EC 1.1.1.133). Catalysed by dTDP-4-dehydrorhamnose reductase: spsK (BSUW23_18680).

[Compounds on the reference map, across all species]
D-Glucose 1-phosphate; dTDP-4-dehydro-beta-L-rhamnose; dTDP-glucose; dTDP-6-deoxy-beta-L-talose; dTDP-L-rhamnose; dTDP-4-amino-4,6-dideoxy-D-glucose; dTDP-D-glucuronate; dTDP-3,4-dioxo-2,6-dideoxy-D-glucose; dTDP-D-fucose; dTDP-4-dimethylamino-4,6-dideoxy-5-C-methyl-D-allose; dTDP-4-oxo-5-C-methyl-L-rhamnose; dTDP-4-amino-4,6-dideoxy-5-C-methyl-D-allose; dTDP-4-oxo-6-deoxy-D-glucose; dTDP-3-oxo-6-deoxy-D-glucose; dTDP-3-oxo-4,6-dideoxy-D-glucose; dTDP-3-amino-3,4,6-trideoxy-D-glucose; dTDP-D-desosamine; dTDP-6-deoxy-D-allose; dTDP-3-methyl-4-oxo-2,6-dideoxy-L-allose; dTDP-L-mycarose; Maltol; dTDP-L-megosamine; dTDP-L-olivose; dTDP-L-oleandrose; dTDP-4-oxo-2,6-dideoxy-D-glucose; dTDP-3-amino-3,6-dideoxy-D-glucose; dTDP-4-oxo-6-deoxy-D-allose; dTDP-4-oxo-2,6-dideoxy-L-mannose; dTDP-4-oxo-2,6-dideoxy-D-allose; dTDP-D-mycaminose; dTDP-3-amino-2,3,6-trideoxy-4-keto-D-glucose; dTDP-5-dimethyl-L-lyxose; dTDP-3-oxo-2,6-dideoxy-D-glucose; dTDP-2,6-dideoxy-D-kanosamine; dTDP-D-angolosamine; dTDP-4-oxo-2,3,6-trideoxy-D-glucose; dTDP-4-amino-2,3,4,6-tetradeoxy-D-glucose; dTDP-D-forosamine; dTDP-3-methyl-4-oxo-2,6-dideoxy-D-glucose; dTDP-3-amino-3,6-dideoxy-alpha-D-galactopyranose; dTDP-3-dimethylamino-3,6-dideoxy-alpha-D-galactopyranose; dTDP-3-dehydro-6-deoxy-alpha-D-galactopyranose; dTDP-3-acetamido-3,6-dideoxy-alpha-D-galactopyranose; dTDP-alpha-D-fucofuranose; dTDP-3-O-methyl-4-oxo-2,6-dideoxy-L-mannose; dTDP-3-N,N-dimethylamino-2,3,6-trideoxy-4-keto-D-glucose; dTDP-3-N,N-dimethylamino-4-oxo-2,3,6-trideoxy-L-allose; dTDP-4-hydroxyamino-4,6-dideoxy-alpha-D-glucose; dTDP-4-deoxy-4-thio-alpha-D-digitoxose; dTDP-3-O-methyl-beta-L-rhamnose; dTDP-4-oxo-alpha-D-xylose; dTDP-4-oxo-2-deoxy-alpha-D-pentos-2-ene; dTDP-4-oxo-2-deoxy-beta-L-xylose; dTDP-4-amino-2,4-dideoxy-beta-L-xylose; dTDP-4-methylamino-2,4-dideoxy-beta-L-xylose; dTDP-4-ethylamino-3-O-methyl-2,4-dideoxy-L-threo-pentopyranose; dTDP-3-methyl-4-oxo-alpha-D-ribopyranose; dTDP-madurosamine

[Modules complete in this genome]
* dTDP-L-Rha biosynthesis, Glc-1P => dTDP-L-Rha (M00793)
